Transport, Peroxisomal in an organism or community that the file does not name
Subsystem of BC04_62 (blhansen/GEM_method_review), a genome-scale metabolic model of an organism or community that the file does not name. It holds 10 reactions and 2 genes.
The model file names no subsystems; reactions are grouped by the subsystem or pathway that their identifiers have in BiGG, VMH, KEGG or MetaCyc, so a group may be only a fragment of its pathway.

1. CO2 peroxisomal transport (CO2tp)
   CO2 [cytoplasm] <-> CO2 [peroxisome]

2. coenzyme A transport, peroxisomal (COAtp)
   coenzyme A(4-) [cytoplasm] <-> coenzyme A(4-) [peroxisome]

3. carnitine-acetylcarnitine carrier, peroxisomal (CRNCARtp)
   O-acetyl-L-carnitine [peroxisome] + (R)-carnitine [cytoplasm] -> O-acetyl-L-carnitine [cytoplasm] + (R)-carnitine [peroxisome]
   Genes: HGNC:2342

4. lipid, flip-flop intracellular transport (FRDPtr)
   2-trans,6-trans-farnesyl diphosphate(3-) [peroxisome] <-> 2-trans,6-trans-farnesyl diphosphate(3-) [endoplasmic reticulum]

5. H2O transport, peroxisomal (H2Otp)
   H2O [cytoplasm] <-> H2O [peroxisome]

6. H transporter, peroxisome (Htx)
   H+ [cytoplasm] <-> H+ [peroxisome]

7. O2  transport, peroxisomal (O2tp)
   dioxygen [cytoplasm] <-> dioxygen [peroxisome]

8. Diphosphate transporter, peroxisome (PPItx)
   diphosphate(3-) [cytoplasm] <-> diphosphate(3-) [peroxisome]

9. MCT 1 Transport reaction (r0954)
   (R)-mevalonate [cytoplasm] <-> (R)-mevalonate [peroxisome]
   Genes: HGNC:10922

10. Major Facilitator(MFS) TCDB:2.A.1.13.1 (r2516)
   H+ [peroxisome] + (S)-lactate [peroxisome] <-> H+ [cytoplasm] + (S)-lactate [cytoplasm]
   Genes: HGNC:10922